AGORA2 Escherichia coli KTE1: Glycerophospholipid metabolism (part 2 of 2)
Organism: Escherichia coli KTE1
207 reactions and 74 genes.

reaction | equation | compartment | EC | gene rule | PMID
anteisoheptadecanoyl-phosphatidylserine decarboxylase | H+ + Phosphatidylserine (14-methyl-hexadecanoyl, anteiso-C17) => CO2 + Phosphatidylethanolamine (14-methyl-hexadecanoyl, anteiso-C17) | cytosol | 4.1.1.65 | WAS_RS08855 | -
isotetradecanoyl-glycerol-3-phosphate O-acyltransferase | Glycerol 3-phosphate + H+ + fa1coa,Iso-C14:0 CoA Isotetradecanoyl-CoA => 1-isotetradecanoyl-sn-glycerol 3-phosphate (12-methyl-tridecanoyl, iso-C14) + CoA | cytosol | 2.3.1.15 | (WAS_RS09430 or WP_001272796.1) or (WAS_RS15255 and WAS_RS01505) | -
isotetradecanoyl-1-acylglycerol-3-phosphate O-acyltransferase | 1-isotetradecanoyl-sn-glycerol 3-phosphate (12-methyl-tridecanoyl, iso-C14) + fa1coa,Iso-C14:0 CoA Isotetradecanoyl-CoA => CoA + H+ + 1,2-diisotetradecanoyl-sn-glycerol 3-phosphate (12-methyl-tridecanoyl, iso-C14) | cytosol | 2.3.1.51 | WP_001309817.1 or WAS_RS15450 or WP_000965712.1 | -
isotetradecanoyl-phosphatidate cytidylyltransferase | CTP + H+ + 1,2-diisotetradecanoyl-sn-glycerol 3-phosphate (12-methyl-tridecanoyl, iso-C14) => CDP-1,2-diisotetradecanoylglycerol (12-methyl-tridecanoyl, iso-C14) + Diphosphate | cytosol | 2.7.7.41 | WP_000922446.1 or WAS_RS24015 or WAS_RS06640 | -
isotetradecanoyl-CDPdiacylglycerolsn-glycerol-3-phosphate 3-phosphatidyltransferase | CDP-1,2-diisotetradecanoylglycerol (12-methyl-tridecanoyl, iso-C14) + Glycerol 3-phosphate => CMP + H+ + Phosphatidylglycerophosphate (12-methyltridecanoyl, iso-C14) | cytosol | 2.7.8.5 | WAS_RS21380 or WAS_RS24020 or WP_001160187.1 | -
isotetradecanoyl-Phosphatidylglycerophosphate phosphohydrolase | H2O + Phosphatidylglycerophosphate (12-methyltridecanoyl, iso-C14) => Phosphatidylglycerol (12-methyltridecanoyl, iso-C14) + phosphate | cytosol | 3.1.3.27 | (WP_000154043.1 or WAS_RS05285) or (WAS_RS24365 or WP_001256552.1) | -
isotetradecanoyl-CDPdiacylglycerol-serine O-phosphatidyltransferase | CDP-1,2-diisotetradecanoylglycerol (12-methyl-tridecanoyl, iso-C14) + L-serine => CMP + H+ + Phosphatidylserine (12-methyl-tridecanoyl, iso-C14) | cytosol | 2.7.8.8 | WAS_RS17950 | -
isotetradecanoyl-phosphatidylserine decarboxylase | H+ + Phosphatidylserine (12-methyl-tridecanoyl, iso-C14) => CO2 + Phosphatidylethanolamine (12-methyl-tridecanoyl, iso-C14) | cytosol | 4.1.1.65 | WAS_RS08855 | -
isopentadecanoyl-glycerol-3-phosphate O-acyltransferase | Glycerol 3-phosphate + H+ + fa3coa,Iso-C15:0 CoA Isopentadecanoyl-CoA => 1-isopentadecanoyl-sn-glycerol 3-phosphate (13-methyl-tetradecanoyl, iso-C15) + CoA | cytosol | 2.3.1.15 | (WP_001272796.1 or WAS_RS09430) or (WAS_RS15255 and WAS_RS01505) | -
isopentadecanoyl-1-acylglycerol-3-phosphate O-acyltransferase | 1-isopentadecanoyl-sn-glycerol 3-phosphate (13-methyl-tetradecanoyl, iso-C15) + fa3coa,Iso-C15:0 CoA Isopentadecanoyl-CoA => CoA + H+ + 1,2-diisopentadecanoyl-sn-glycerol 3-phosphate (13-methyl-tetradecanoyl, iso-C15) | cytosol | 2.3.1.51 | WP_000965712.1 or WP_001309817.1 or WAS_RS15450 | -
isopentadecanoyl-phosphatidate cytidylyltransferase | CTP + H+ + 1,2-diisopentadecanoyl-sn-glycerol 3-phosphate (13-methyl-tetradecanoyl, iso-C15) => CDP-1,2-diisopentadecanoylglycerol (13-methyl-tetradecanoyl, iso-C15) + Diphosphate | cytosol | 2.7.7.41 | WP_000922446.1 or WAS_RS06640 or WAS_RS24015 | -
isopentadecanoyl-CDPdiacylglycerolsn-glycerol-3-phosphate 3-phosphatidyltransferase | CDP-1,2-diisopentadecanoylglycerol (13-methyl-tetradecanoyl, iso-C15) + Glycerol 3-phosphate => CMP + H+ + Phosphatidylglycerophosphate (13-methyltetradecanoyl, iso-C15) | cytosol | 2.7.8.5 | WP_001160187.1 or WAS_RS24020 or WAS_RS21380 | -
isopentadecanoyl-Phosphatidylglycerophosphate phosphohydrolase | H2O + Phosphatidylglycerophosphate (13-methyltetradecanoyl, iso-C15) => Phosphatidylglycerol (13-methyltetradecanoyl, iso-C15) + phosphate | cytosol | 3.1.3.27 | (WP_000154043.1 or WAS_RS05285) or (WAS_RS24365 or WP_001256552.1) | -
isopentadecanoyl-CDPdiacylglycerol-serine O-phosphatidyltransferase | CDP-1,2-diisopentadecanoylglycerol (13-methyl-tetradecanoyl, iso-C15) + L-serine => CMP + H+ + Phosphatidylserine (13-methyl-tetradecanoyl, iso-C15) | cytosol | 2.7.8.8 | WAS_RS17950 | -
isopentadecanoyl-phosphatidylserine decarboxylase | H+ + Phosphatidylserine (13-methyl-tetradecanoyl, iso-C15) => CO2 + Phosphatidylethanolamine (13-methyl-tetradecanoyl, iso-C15) | cytosol | 4.1.1.65 | WAS_RS08855 | -
isohexadecanoyl-glycerol-3-phosphate O-acyltransferase | Glycerol 3-phosphate + H+ + fa6coa,Iso-C16:0 CoA Isohexadecanoyl-CoA => 1-isohexadecanoyl-sn-glycerol 3-phosphate (14-methyl-pentadecanoyl, iso-C16) + CoA | cytosol | 2.3.1.15 | (WP_001272796.1 or WAS_RS09430) or (WAS_RS01505 and WAS_RS15255) | -
isohexadecanoyl-1-acylglycerol-3-phosphate O-acyltransferase | 1-isohexadecanoyl-sn-glycerol 3-phosphate (14-methyl-pentadecanoyl, iso-C16) + fa6coa,Iso-C16:0 CoA Isohexadecanoyl-CoA => CoA + H+ + 1,2-diisohexadecanoyl-sn-glycerol 3-phosphate (14-methyl-pentadecanoyl, iso-C16) | cytosol | 2.3.1.51 | WP_000965712.1 or WP_001309817.1 or WAS_RS15450 | -
isohexadecanoyl-phosphatidate cytidylyltransferase | CTP + H+ + 1,2-diisohexadecanoyl-sn-glycerol 3-phosphate (14-methyl-pentadecanoyl, iso-C16) => CDP-1,2-diisohexadecanoylglycerol (14-methyl-pentadecanoyl, iso-C16) + Diphosphate | cytosol | 2.7.7.41 | WP_000922446.1 or WAS_RS06640 or WAS_RS24015 | -
isohexadecanoyl-CDPdiacylglycerolsn-glycerol-3-phosphate 3-phosphatidyltransferase | CDP-1,2-diisohexadecanoylglycerol (14-methyl-pentadecanoyl, iso-C16) + Glycerol 3-phosphate => CMP + H+ + Phosphatidylglycerophosphate (14-methylpentadecanoyl, iso-C16) | cytosol | 2.7.8.5 | WAS_RS24020 or WAS_RS21380 or WP_001160187.1 | -
isohexadecanoyl-Phosphatidylglycerophosphate phosphohydrolase | H2O + Phosphatidylglycerophosphate (14-methylpentadecanoyl, iso-C16) => Phosphatidylglycerol (14-methylpentadecanoyl, iso-C16) + phosphate | cytosol | 3.1.3.27 | (WAS_RS05285 or WP_000154043.1) or (WAS_RS24365 or WP_001256552.1) | -
isohexadecanoyl-CDPdiacylglycerol-serine O-phosphatidyltransferase | CDP-1,2-diisohexadecanoylglycerol (14-methyl-pentadecanoyl, iso-C16) + L-serine => CMP + H+ + Phosphatidylserine (14-methyl-pentadecanoyl, iso-C16) | cytosol | 2.7.8.8 | WAS_RS17950 | -
isohexadecanoyl-phosphatidylserine decarboxylase | H+ + Phosphatidylserine (14-methyl-pentadecanoyl, iso-C16) => CO2 + Phosphatidylethanolamine (14-methyl-pentadecanoyl, iso-C16) | cytosol | 4.1.1.65 | WAS_RS08855 | -
isoheptadecanoyl-glycerol-3-phosphate O-acyltransferase | Glycerol 3-phosphate + fa11coa, Iso-C17:0 CoA Isoheptadecanoyl-CoA => 1-isoheptadecanoyl-sn-glycerol 3-phosphate (15-methyl-hexadecanoyl, iso-C17) + CoA | cytosol | 2.3.1.15 | (WAS_RS09430 or WP_001272796.1) or (WAS_RS01505 and WAS_RS15255) | -
isoheptadecanoyl-1-acylglycerol-3-phosphate O-acyltransferase | 1-isoheptadecanoyl-sn-glycerol 3-phosphate (15-methyl-hexadecanoyl, iso-C17) + fa11coa, Iso-C17:0 CoA Isoheptadecanoyl-CoA => CoA + 1,2-diisoheptadecanoyl-sn-glycerol 3-phosphate (15-methyl-hexadecanoyl, iso-C17) | cytosol | 2.3.1.51 | WAS_RS15450 or WP_001309817.1 or WP_000965712.1 | -
isoheptadecanoyl-phosphatidate cytidylyltransferase | CTP + H+ + 1,2-diisoheptadecanoyl-sn-glycerol 3-phosphate (15-methyl-hexadecanoyl, iso-C17) => CDP-1,2-diisoheptadecanoylglycerol (15-methyl-hexadecanoyl, iso-C17) + Diphosphate | cytosol | 2.7.7.41 | WAS_RS24015 or WAS_RS06640 or WP_000922446.1 | -
isoheptadecanoyl-CDPdiacylglycerolsn-glycerol-3-phosphate 3-phosphatidyltransferase | CDP-1,2-diisoheptadecanoylglycerol (15-methyl-hexadecanoyl, iso-C17) + Glycerol 3-phosphate => CMP + H+ + Phosphatidylglycerophosphate (15-methyl-hexadecanoyl, iso-C17) | cytosol | 2.7.8.5 | WAS_RS21380 or WAS_RS24020 or WP_001160187.1 | -
isoheptadecanoyl-Phosphatidylglycerophosphate phosphohydrolase | H2O + Phosphatidylglycerophosphate (15-methyl-hexadecanoyl, iso-C17) => Phosphatidylglycerol (15-methyl-hexadecanoyl, iso-C17) + phosphate | cytosol | 3.1.3.27 | (WAS_RS05285 or WP_000154043.1) or (WP_001256552.1 or WAS_RS24365) | -
isoheptadecanoyl-CDPdiacylglycerol-serine O-phosphatidyltransferase | CDP-1,2-diisoheptadecanoylglycerol (15-methyl-hexadecanoyl, iso-C17) + L-serine => CMP + H+ + Phosphatidylserine (15-methyl-hexadecanoyl, iso-C17) | cytosol | 2.7.8.8 | WAS_RS17950 | -
isoheptadecanoyl-phosphatidylserine decarboxylase | H+ + Phosphatidylserine (15-methyl-hexadecanoyl, iso-C17) => CO2 + Phosphatidylethanolamine (15-methyl-hexadecanoyl, iso-C17) | cytosol | 4.1.1.65 | WAS_RS08855 | -
glycerol-3-phosphate cytidylyltransferase | CTP + Glycerol 3-phosphate + H+ => CDPglycerol + Diphosphate | cytosol | 2.7.7.39 | WP_000859527.1 or WAS_RS05995 | -
Glycerol-3-Phosphate Dehydrogenase (NAD) | Glycerol 3-phosphate + NAD+ <=> Dihydroxyacetone phosphate + H+ + NADH | cytosol | 1.1.1.94 | WAS_RS12465 or WAS_RS12465 | -
Alkaline Phosphatase | Dihydroxyacetone phosphate + H2O => glycerone + phosphate | cytosol | 3.1.3.1 | (WP_000814390.1 or WAS_RS05460) or WP_000114248.1 | -
Acyl-CoA:glycerone-phosphate O-acyltransferase | Acyl coenzyme A + Dihydroxyacetone phosphate <=> 1-acylglycerone 3-phosphate(2-) + CoA + H+ | cytosol | - | WP_001122787.1 or WAS_RS09605 | -
glycerol-3-phosphate dehydrogenase (NADP) | Glycerol 3-phosphate + NADP+ => Dihydroxyacetone phosphate + H+ + NADPH | cytosol | 1.1.1.94 | WAS_RS12465 or WAS_RS12465 | -
glycerol-3-phosphate dehydrogenase (ubiquinone-8) | Glycerol 3-phosphate + Ubiquinone-8 => Dihydroxyacetone phosphate + Ubiquinol-8 | cytosol | 1.1.99.5 | WP_000448129.1 | -
glycerol-3-phosphate dehydrogenase (menaquinone-8) | Glycerol 3-phosphate + Menaquinone 8 => Dihydroxyacetone phosphate + Menaquinol 8 | cytosol | 1.1.99.5 | WAS_RS13605 or (WAS_RS19560 and (WP_001209956.1 or WAS_RS19555)) | -
glycerol-3-phosphate dehydrogenase (demethylmenaquinone-8) | 2-Demethylmenaquinone 8 + Glycerol 3-phosphate => 2-Demethylmenaquinol 8 + Dihydroxyacetone phosphate | cytosol | 1.1.99.5 | WAS_RS13605 or ((WP_001209956.1 or WAS_RS19555) and WAS_RS19560) | -
glycerol 3 phosphate dehydrogenase FAD irreversible | FAD + Glycerol 3-phosphate => Dihydroxyacetone phosphate + FADH2 | cytosol | - | (WP_001209956.1 or WAS_RS19555) or WAS_RS13605 or WAS_RS19560 or WP_000448129.1 | -
Phosphatidylserine syntase (n-C14:0) | CDP-1,2-ditetradecanoylglycerol + L-serine => CMP + H+ + phosphatidylserine (ditetradecanoyl, n-C14:0) | cytosol | 2.7.8.8 | WAS_RS17950 | -
Phosphatidylserine decarboxylase (n-C14:0) | H+ + phosphatidylserine (ditetradecanoyl, n-C14:0) => CO2 + phosphatidylethanolamine (ditetradecanoyl, n-C14:0) | cytosol | 4.1.1.65 | WAS_RS08855 | -
N-Acyl-L-amino-acid amidohydrolase | N-Acyl-L-amino acid + H2O <=> R total + H+ + L-2-Amino acid | cytosol | - | WP_001277792.1 | -
6-carboxyhexanoate-CoA ligase | ATP + CoA + Pimelate => AMP + Pimeloyl-CoA + Diphosphate | cytosol | 6.2.1.14 | - | -
diacylglycerol kinase (n-C12:0) | 1,2-Diacyl-sn-glycerol (didodecanoyl, n-C12:0) + ATP => ADP + H+ + 1,2-didodecanoyl-sn-glycerol 3-phosphate | cytosol | 2.7.1.107 | WAS_RS09425 or WP_000002913.1 | -
diacylglycerol kinase (n-C14:0) | 1,2-Diacyl-sn-glycerol (ditetradecanoyl, n-C14:0) + ATP => ADP + H+ + 1,2-ditetradecanoyl-sn-glycerol 3-phosphate | cytosol | 2.7.1.107 | WAS_RS09425 or WP_000002913.1 | -
diacylglycerol kinase (n-C14:1) | 1,2-Diacyl-sn-glycerol (ditetradec-7-enoyl, n-C14:1) + ATP => ADP + H+ + 1,2-ditetradec-7-enoyl-sn-glycerol 3-phosphate | cytosol | 2.7.1.107 | WAS_RS09425 or WP_000002913.1 | -
diacylglycerol kinase (n-C16:0) | 1,2-Diacyl-sn-glycerol (dihexadecanoyl, n-C16:0) + ATP => ADP + H+ + 1,2-dihexadecanoyl-sn-glycerol 3-phosphate | cytosol | 2.7.1.107 | WAS_RS09425 or WP_000002913.1 | -
diacylglycerol kinase (n-C16:1) | 1,2-Diacyl-sn-glycerol (dihexadec-9-enoyl, n-C16:1) + ATP => ADP + H+ + 1,2-dihexadec-9-enoyl-sn-glycerol 3-phosphate | cytosol | 2.7.1.107 | WAS_RS09425 or WP_000002913.1 | -
diacylglycerol kinase (n-C18:0) | 1,2-Diacyl-sn-glycerol (dioctadecanoyl, n-C18:0) + ATP => ADP + H+ + 1,2-dioctadecanoyl-sn-glycerol 3-phosphate | cytosol | 2.7.1.107 | WP_000002913.1 or WAS_RS09425 | -
diacylglycerol kinase (n-C18:1) | 1,2-Diacyl-sn-glycerol (dioctadec-11-enoyl, n-C18:1) + ATP => ADP + H+ + 1,2-dioctadec-11-enoyl-sn-glycerol 3-phosphate | cytosol | 2.7.1.107 | WP_000002913.1 or WAS_RS09425 | -
Ethanolamine-Phosphate Cytidylyltransferase | (2-Aminoethyl)phosphonate + CTP + H+ => CMP-2-aminoethylphosphonate + Diphosphate | cytosol | 2.7.7.14 | WAS_RS03915 | -
Glycerophosphodiester Phosphodiesterase (Glycerophosphocholine) | sn-Glycero-3-phosphocholine + H2O => Choline + Glycerol 3-phosphate + H+ | cytosol | 3.1.4.2, 3.1.4.46 | (WP_000779113.1 or WAS_RS13475 or WP_000073586.1) or WAS_RS19570 | -
Choline dehydrogenase (NADP) | Choline + NADP+ <=> betaine aldehyde + H+ + NADPH | cytosol | - | WP_000645191.1 or WAS_RS23655 or WAS_RS05695 or WAS_RS00300 or WAS_RS12560 or WAS_RS08335 or WP_001362455.1 | -
Phosphatidylcholine:Sterol O-Acyltransferase | cholesterol + Phosphatidylcholine => lysophosphatidylcholine + cholesterol ester | cytosol | 2.3.1.43 | WP_000118805.1 or WAS_RS03005 | -
Lysolecithin 2,3-acylmutase | 2-Acyl-Sn-Glycero-3-Phosphocholine <=> lysophosphatidylcholine | cytosol | - | WAS_RS14680 or WP_000071137.1 | -
anteisoheptadecanoyl-Diacylglycerol kinase | 1,2-Dianteisoheptadecanoyl-sn-glycerol + ATP => ADP + H+ + 1,2-dianteisoheptadecanoyl-sn-glycerol 3-phosphate (14-methyl-hexadecanoyl, anteiso-C17) | cytosol | 2.7.1.107 | WAS_RS09425 or WP_000002913.1 | -
anteisopentadecanoyl-Diacylglycerol kinase | 1,2-Dianteisopentadecanoyl-sn-glycerol + ATP => ADP + H+ + 1,2-dianteisopentadecanoyl-sn-glycerol 3-phosphate (12-methyl-tetradecanoyl, anteiso-C15) | cytosol | 2.7.1.107 | WAS_RS09425 or WP_000002913.1 | -
isoheptadecanoyl-Diacylglycerol kinase | 1,2-Diisoheptadecanoyl-sn-glycerol + ATP => ADP + H+ + 1,2-diisoheptadecanoyl-sn-glycerol 3-phosphate (15-methyl-hexadecanoyl, iso-C17) | cytosol | 2.7.1.107 | WP_000002913.1 or WAS_RS09425 | -
isohexadecanoyl-Diacylglycerol kinase | 1,2-Diisohexadecanoyl-sn-glycerol + ATP => ADP + H+ + 1,2-diisohexadecanoyl-sn-glycerol 3-phosphate (14-methyl-pentadecanoyl, iso-C16) | cytosol | 2.7.1.107 | WP_000002913.1 or WAS_RS09425 | -
isopentadecanoyl-Diacylglycerol kinase | 1,2-Diisopentadecanoyl-sn-glycerol + ATP => ADP + H+ + 1,2-diisopentadecanoyl-sn-glycerol 3-phosphate (13-methyl-tetradecanoyl, iso-C15) | cytosol | 2.7.1.107 | WAS_RS09425 or WP_000002913.1 | -
isotetradecanoyl-Diacylglycerol kinase | 1,2-Diisotetradecanoyl-sn-glycerol + ATP => ADP + H+ + 1,2-diisotetradecanoyl-sn-glycerol 3-phosphate (12-methyl-tridecanoyl, iso-C14) | cytosol | 2.7.1.107 | WP_000002913.1 or WAS_RS09425 | -
Lysophospholipase L1 (2-acylglycerophosphoethanolamine, n-C12:0) | 1-Acyl-sn-glycero-3-phosphoethanolamine (n-C12:0) + H2O => laurate + sn-Glycero-3-phosphoethanolamine + H+ | cytosol | 3.1.1.5 | WAS_RS11340 or WP_000487648.1 | -
Glycerophosphodiester phosphodiesterase (Glycerophosphoethanolamine) | sn-Glycero-3-phosphoethanolamine + H2O => Ethanolamine + Glycerol 3-phosphate + H+ | cytosol | 3.1.4.46 | (WP_000779113.1 or WAS_RS13475 or WP_000073586.1) or WAS_RS19570 | -
Lysophospholipase L1 (2-acylglycerophosphoethanolamine, n-C14:0) | 1-Acyl-sn-glycero-3-phosphoethanolamine (n-C14:0) + H2O => sn-Glycero-3-phosphoethanolamine + H+ + tetradecanoate (n-C14:0) | cytosol | 3.1.1.5 | WAS_RS11340 or WP_000487648.1 | -
Lysophospholipase L1 (2-acylglycerophosphoethanolamine, n-C14:1) | 1-Acyl-sn-glycero-3-phosphoethanolamine (n-C14:1) + H2O => sn-Glycero-3-phosphoethanolamine + H+ + tetradecenoate (n-C14:1) | cytosol | 3.1.1.5 | WP_000487648.1 or WAS_RS11340 | -
Lysophospholipase L1 (2-acylglycerophosphoethanolamine, n-C16:0) | 1-Acyl-sn-glycero-3-phosphoethanolamine (n-C16:0) + H2O => sn-Glycero-3-phosphoethanolamine + H+ + Hexadecanoate (n-C16:0) | cytosol | 3.1.1.5 | WAS_RS11340 or WP_000487648.1 | -
Lysophospholipase L1 (2-acylglycerophosphoethanolamine, n-C16:1) | 1-Acyl-sn-glycero-3-phosphoethanolamine (n-C16:1) + H2O => sn-Glycero-3-phosphoethanolamine + H+ + Hexadecenoate (n-C16:1) | cytosol | 3.1.1.5 | WP_000487648.1 or WAS_RS11340 | -
Lysophospholipase L1 (2-acylglycerophosphoethanolamine, n-C18:0) | 1-Acyl-sn-glycero-3-phosphoethanolamine (n-C18:0) + H2O => sn-Glycero-3-phosphoethanolamine + H+ + octadecanoate (n-C18:0) | cytosol | 3.1.1.5 | WP_000487648.1 or WAS_RS11340 | -
Lysophospholipase L1 (2-acylglycerophosphoethanolamine, n-C18:1) | 1-Acyl-sn-glycero-3-phosphoethanolamine (n-C18:1) + H2O => sn-Glycero-3-phosphoethanolamine + H+ + octadecenoate (n-C18:1) | cytosol | 3.1.1.5 | WP_000487648.1 or WAS_RS11340 | -
Lysophospholipase L1 (2-acylglycerophosphoglycerol, n-C12:0) | 1-Acyl-sn-glycero-3-phosphoglycerol (n-C12:0) + H2O => laurate + Glycerophosphoglycerol + H+ | cytosol | 3.1.1.5 | WP_000487648.1 or WAS_RS11340 | -
Glycerophosphodiester phosphodiesterase (Glycerophosphoglycerol) | Glycerophosphoglycerol + H2O => Glycerol 3-phosphate + Glycerol + H+ | cytosol | 3.1.4.46 | (WAS_RS13475 or WP_000779113.1 or WP_000073586.1) or WAS_RS19570 | -
Lysophospholipase L1 (2-acylglycerophosphoglycerol, n-C14:0) | 1-Acyl-sn-glycero-3-phosphoglycerol (n-C14:0) + H2O => Glycerophosphoglycerol + H+ + tetradecanoate (n-C14:0) | cytosol | 3.1.1.5 | WAS_RS11340 or WP_000487648.1 | -
Lysophospholipase L1 (2-acylglycerophosphoglycerol, n-C14:1) | 1-Acyl-sn-glycero-3-phosphoglycerol (n-C14:1) + H2O => Glycerophosphoglycerol + H+ + tetradecenoate (n-C14:1) | cytosol | 3.1.1.5 | WP_000487648.1 or WAS_RS11340 | -
Lysophospholipase L1 (2-acylglycerophosphoglycerol, n-C16:0) | 1-Acyl-sn-glycero-3-phosphoglycerol (n-C16:0) + H2O => Glycerophosphoglycerol + H+ + Hexadecanoate (n-C16:0) | cytosol | 3.1.1.5 | WP_000487648.1 or WAS_RS11340 | -
Lysophospholipase L1 (2-acylglycerophosphoglycerol, n-C16:1) | 1-Acyl-sn-glycero-3-phosphoglycerol (n-C16:1) + H2O => Glycerophosphoglycerol + H+ + Hexadecenoate (n-C16:1) | cytosol | 3.1.1.5 | WP_000487648.1 or WAS_RS11340 | -
Lysophospholipase L1 (2-acylglycerophosphoglycerol, n-C18:0) | 1-Acyl-sn-glycero-3-phosphoglycerol (n-C18:0) + H2O => Glycerophosphoglycerol + H+ + octadecanoate (n-C18:0) | cytosol | 3.1.1.5 | WP_000487648.1 or WAS_RS11340 | -
Lysophospholipase L1 (2-acylglycerophosphoglycerol, n-C18:1) | 1-Acyl-sn-glycero-3-phosphoglycerol (n-C18:1) + H2O => Glycerophosphoglycerol + H+ + octadecenoate (n-C18:1) | cytosol | 3.1.1.5 | WP_000487648.1 or WAS_RS11340 | -
Lysophospholipase L2 (2-acylglycerophosphotidate, n-C12:0) | 2-dodecanoyl-sn-glycerol 3-phosphate + H2O => laurate + Glycerol 3-phosphate + 2 H+ | cytosol | 3.1.1.5 | WAS_RS11340 or WP_000487648.1 | -
Lysophospholipase L2 (2-acylglycerophosphotidate, n-C14:0) | 2-tetradecanoyl-sn-glycerol 3-phosphate + H2O => Glycerol 3-phosphate + 2 H+ + tetradecanoate (n-C14:0) | cytosol | 3.1.1.5 | WAS_RS11340 or WP_000487648.1 | -
Lysophospholipase L2 (2-acylglycerophosphotidate, n-C14:1) | 2-tetradec-7-enoyl-sn-glycerol 3-phosphate + H2O => Glycerol 3-phosphate + 2 H+ + tetradecenoate (n-C14:1) | cytosol | 3.1.1.5 | WP_000487648.1 or WAS_RS11340 | -
Lysophospholipase L2 (2-acylglycerophosphotidate, n-C16:0) | 2-hexadecanoyl-sn-glycerol 3-phosphate + H2O => Glycerol 3-phosphate + 2 H+ + Hexadecanoate (n-C16:0) | cytosol | 3.1.1.5 | WP_000487648.1 or WAS_RS11340 | -
Lysophospholipase L2 (2-acylglycerophosphotidate, n-C16:1) | 2-hexadec-9-enoyl-sn-glycerol 3-phosphate + H2O => Glycerol 3-phosphate + 2 H+ + Hexadecenoate (n-C16:1) | cytosol | 3.1.1.5 | WAS_RS11340 or WP_000487648.1 | -
Lysophospholipase L2 (2-acylglycerophosphotidate, n-C18:0) | 2-octadecanoyl-sn-glycerol 3-phosphate + H2O => Glycerol 3-phosphate + 2 H+ + octadecanoate (n-C18:0) | cytosol | 3.1.1.5 | WAS_RS11340 or WP_000487648.1 | -
Lysophospholipase L2 (2-acylglycerophosphotidate, n-C18:1) | 2-octadec-11-enoyl-sn-glycerol 3-phosphate + H2O => Glycerol 3-phosphate + 2 H+ + octadecenoate (n-C18:1) | cytosol | 3.1.1.5 | WAS_RS11340 or WP_000487648.1 | -
Lysophospholipase L2 (2-acylglycerophosphoethanolamine, n-C12:0) | 2-Acyl-sn-glycero-3-phosphoethanolamine (n-C12:0) + H2O => laurate + sn-Glycero-3-phosphoethanolamine + H+ | cytosol | 3.1.1.5 | WP_000487648.1 or WAS_RS11340 | -
Lysophospholipase L2 (2-acylglycerophosphoethanolamine, n-C14:0) | 2-Acyl-sn-glycero-3-phosphoethanolamine (n-C14:0) + H2O => sn-Glycero-3-phosphoethanolamine + H+ + tetradecanoate (n-C14:0) | cytosol | 3.1.1.5 | WP_000487648.1 or WAS_RS11340 | -
Lysophospholipase L2 (2-acylglycerophosphoethanolamine, n-C14:1) | 2-Acyl-sn-glycero-3-phosphoethanolamine (n-C14:1) + H2O => sn-Glycero-3-phosphoethanolamine + H+ + tetradecenoate (n-C14:1) | cytosol | 3.1.1.5 | WAS_RS11340 or WP_000487648.1 | -
Lysophospholipase L2 (2-acylglycerophosphoethanolamine, n-C16:0) | 2-Acyl-sn-glycero-3-phosphoethanolamine (n-C16:0) + H2O => sn-Glycero-3-phosphoethanolamine + H+ + Hexadecanoate (n-C16:0) | cytosol | 3.1.1.5 | WP_000487648.1 or WAS_RS11340 | -
Lysophospholipase L2 (2-acylglycerophosphoethanolamine, n-C16:1) | 2-Acyl-sn-glycero-3-phosphoethanolamine (n-C16:1) + H2O => sn-Glycero-3-phosphoethanolamine + H+ + Hexadecenoate (n-C16:1) | cytosol | 3.1.1.5 | WAS_RS11340 or WP_000487648.1 | -
Lysophospholipase L2 (2-acylglycerophosphoethanolamine, n-C18:0) | 2-Acyl-sn-glycero-3-phosphoethanolamine (n-C18:0) + H2O => sn-Glycero-3-phosphoethanolamine + H+ + octadecanoate (n-C18:0) | cytosol | 3.1.1.5 | WP_000487648.1 or WAS_RS11340 | -
Lysophospholipase L2 (2-acylglycerophosphoethanolamine, n-C18:1) | 2-Acyl-sn-glycero-3-phosphoethanolamine (n-C18:1) + H2O => sn-Glycero-3-phosphoethanolamine + H+ + octadecenoate (n-C18:1) | cytosol | 3.1.1.5 | WP_000487648.1 or WAS_RS11340 | -
Lysophospholipase L2 (2-acylglycerophosphoglycerol, n-C12:0) | 2-Acyl-sn-glycero-3-phosphoglycerol (n-C12:0) + H2O => laurate + Glycerophosphoglycerol + H+ | cytosol | 3.1.1.5 | WP_000487648.1 or WAS_RS11340 | -
Lysophospholipase L2 (2-acylglycerophosphoglycerol, n-C14:0) | 2-Acyl-sn-glycero-3-phosphoglycerol (n-C14:0) + H2O => Glycerophosphoglycerol + H+ + tetradecanoate (n-C14:0) | cytosol | 3.1.1.5 | WAS_RS11340 or WP_000487648.1 | -
Lysophospholipase L2 (2-acylglycerophosphoglycerol, n-C14:1) | 2-Acyl-sn-glycero-3-phosphoglycerol (n-C14:1) + H2O => Glycerophosphoglycerol + H+ + tetradecenoate (n-C14:1) | cytosol | 3.1.1.5 | WAS_RS11340 or WP_000487648.1 | -
Lysophospholipase L2 (2-acylglycerophosphoglycerol, n-C16:0) | 2-Acyl-sn-glycero-3-phosphoglycerol (n-C16:0) + H2O => Glycerophosphoglycerol + H+ + Hexadecanoate (n-C16:0) | cytosol | 3.1.1.5 | WAS_RS11340 or WP_000487648.1 | -
Lysophospholipase L2 (2-acylglycerophosphoglycerol, n-C16:1) | 2-Acyl-sn-glycero-3-phosphoglycerol (n-C16:1) + H2O => Glycerophosphoglycerol + H+ + Hexadecenoate (n-C16:1) | cytosol | 3.1.1.5 | WAS_RS11340 or WP_000487648.1 | -
Lysophospholipase L2 (2-acylglycerophosphoglycerol, n-C18:0) | 2-Acyl-sn-glycero-3-phosphoglycerol (n-C18:0) + H2O => Glycerophosphoglycerol + H+ + octadecanoate (n-C18:0) | cytosol | 3.1.1.5 | WP_000487648.1 or WAS_RS11340 | -
Lysophospholipase L2 (2-acylglycerophosphoglycerol, n-C18:1) | 2-Acyl-sn-glycero-3-phosphoglycerol (n-C18:1) + H2O => Glycerophosphoglycerol + H+ + octadecenoate (n-C18:1) | cytosol | 3.1.1.5 | WAS_RS11340 or WP_000487648.1 | -
Serine-phosphoethanolamine ethanolaminephosphohydrolase | H2O + Serine phosphoethanolamine <=> O-phosphonatoethanaminium(1-) + H+ + L-serine | cytosol | - | WAS_RS15370 | -
Phosphoethanolamine Cytidyltransferase | CTP + O-phosphonatoethanaminium(1-) + H+ => CDP-ethanolamine(1-) + Diphosphate | cytosol | 2.7.7.14 | WAS_RS03915 | -
Alkyl Acylglycerol Phosphoethanolamine Transferase | 1-alkyl 2-acylglycerol + CDP-ethanolamine(1-) + H+ => 1-alkyl 2-acylglycerol 3-phosphoethanolamine + CMP + H2O | cytosol | - | WP_000964122.1 or WAS_RS07060 | -
S-Adenosyl-L-Methionine:Ethanolamine-Phosphate N-Methyltransferase | S-Adenosyl-L-methionine + O-phosphonatoethanaminium(1-) <=> N-methylethanolaminium phosphate(1-) + S-Adenosyl-L-homocysteine + H+ | cytosol | 2.1.1.103 | WP_000139073.1 | -
CTP:N-methylethanolamine-phosphate cytidylyltransferase | N-methylethanolaminium phosphate(1-) + CTP + H+ <=> CDP-N-methylethanolamine + Diphosphate | cytosol | - | WP_000246141.1 or WAS_RS17215 | -